Amino Acid Metabolism in Pseudomonas putida KT2440
Subsystem of Putida (Unsaif/metabolic_modelling_advancements), a genome-scale metabolic model of Pseudomonas putida KT2440. It holds 5 reactions and 5 genes.
The model file names no subsystems; reactions are grouped by the subsystem or pathway that their identifiers have in BiGG, VMH, KEGG or MetaCyc, so a group may be only a fragment of its pathway.

- L-Aspartate 4-semialdehyde + H+ + Nicotinamide adenine dinucleotide phosphate - reduced + Putrescine -> H2O + Nicotinamide adenine dinucleotide phosphate + Carboxyspermidine in the cytosol. Carboxyspermidine dehydrogenase (EC 1.5.1.43), encoded by NP_745072.1.
- H+ + Carboxyspermidine -> CO2 + Spermidine in the cytosol. Carboxynorspermidine decarboxylase (EC 4.1.1.96), encoded by NP_745073.1.
- N2-Acetyl-L-ornithine + L-Glutamate <-> N-Acetyl-L-glutamate + Ornithine in the cytosol. Ornithine transacetylase (EC 2.3.1.35), encoded by NP_743505.1 or NP_744848.1.
- L-Homoserine + O-Phospho-L-serine -> O-Phospho-L-homoserine + L-Serine in the cytosol. Phosphoserine:homoserine phosphotransferase, encoded by NP_742426.1.
- O2 + Phenylpyruvate -> Benzaldehyde + H+ + Oxalate in the cytosol. Phenylpyruvate oxidation chemical, no gene assigned.

Genes: NP_745073.1, NP_745072.1, NP_743505.1, NP_744848.1, NP_742426.1